Generated from BioCyc Pathway/Genome Database (eriwitt/SBMLComp): genome-scale metabolic model of an organism or community that the file does not name
File Sfu2017_1_PWYTools.xml in the GitHub repository eriwitt/SBMLComp.

The model has 1230 reactions, 1480 metabolites and 749 genes. Metabolites by compartment: CCO-CYTOSOL 1406, CCO-OUT 42, CCO-IN 32.
The model file names no subsystems; reactions are grouped by the subsystem or pathway that their identifiers have in BiGG, VMH, KEGG or MetaCyc, so a group may be only a fragment of its pathway.

Subsystems (reactions, genes):
- Reactions with no subsystem: 364, 292
- superpathway of fatty acid biosynthesis II (plant): 23, 9
- tRNA charging: 21, 22
- superpathway of mycolate biosynthesis: 21, 6
- Transport: 20, 12
- superpathway of chorismate metabolism: 13, 20
- palmitate biosynthesis I (animals and fungi): 13, 4
- UDPNAGSYN-PWY, OANTIGEN-PWY: 11, 7
- adenosylcobalamin biosynthesis II (aerobic): 11, 12
- Purine metabolism: 11, 15
- aliphatic glucosinolate biosynthesis, side chain elongation cycle: 10, 2
- L-histidine biosynthesis: 8, 9
- PWY-6387, PEPTIDOGLYCANSYN-PWY: 8, 12
- biotin biosynthesis I: 7, 9
- L-arginine biosynthesis II (acetyl cycle): 7, 5
- superpathway of purine nucleotides de novo biosynthesis II: 7, 8
- lipid IVA biosynthesis: 6, 5
- LEUSYN-PWY, BRANCHED-CHAIN-AA-SYN-PWY: 6, 8
- superpathway of adenosylcobalamin salvage from cobinamide I: 6, 6
- L-tryptophan biosynthesis: 6, 8
- oleate biosynthesis IV (anaerobic): 6, 3
- oleate beta-oxidation: 6, 7
- homolactic fermentation: 6, 10
- glycogen biosynthesis I (from ADP-D-Glucose): 6, 3
- pentose phosphate pathway (non-oxidative branch): 5, 5
- inosine-5'-phosphate biosynthesis II: 5, 4
- ILEUSYN-PWY, BRANCHED-CHAIN-AA-SYN-PWY: 5, 14
- L-cysteine biosynthesis VI (reverse transsulfuration): 5, 1
- ADP-L-glycero-beta-D-manno-heptose biosynthesis: 5, 3
- PWY-7791, ARGSYNBSUB-PWY: 5, 3
- Glucosinolate biosynthesis: 5, 2
- methylerythritol phosphate pathway I: 5, 4
- L-proline biosynthesis I: 5, 3
- jasmonic acid biosynthesis: 5, 5
- acyl-CoA hydrolysis: 5, 2
- UMP biosynthesis III: 5, 5
- DTDPRHAMSYN-PWY, OANTIGEN-PWY: 4, 5
- mixed acid fermentation: 4, 4
- molybdenum cofactor biosynthesis: 4, 6
- PWY-7219, PWY-7229: 4, 3
- L-homoserine biosynthesis: 4, 4
- pyrimidine deoxyribonucleotide phosphorylation: 4, 3
- superpathway of phospholipid biosynthesis I (bacteria): 4, 6
- PWY-7176, PWY-7208: 4, 5
- traumatin and (Z)-3-hexen-1-yl acetate biosynthesis: 4, 4
- COA-PWY, PANTOSYN-PWY: 4, 4
- superpathway of (Kdo)2-lipid A biosynthesis: 4, 4
- siroheme biosynthesis: 4, 2
- palmitoleate biosynthesis I (from (5Z)-dodec-5-enoate): 4, 5
- PWY-7221, PWY-7228: 4, 3
- suberin monomers biosynthesis: 4, 5
- flavin biosynthesis II (archaea): 4, 4
- PANTO-PWY, PANTOSYN-PWY: 4, 5
- formate to nitrite electron transfer: 4, 4
- pyruvate fermentation to propanoate I: 4, 4
- Porphyrin and chlorophyll metabolism: 4, 3
- sporopollenin precursors biosynthesis: 4, 5
- pyrimidine deoxyribonucleotides de novo biosynthesis III: 4, 3
- hypusine biosynthesis: 4, 1
- Pyrimidine metabolism: 4, 1
- superpathway of pyridoxal 5'-phosphate biosynthesis and salvage: 3, 3
- adenosylcobalamin biosynthesis I (anaerobic): 3, 5
- 2-oxoisovalerate decarboxylation to isobutanoyl-CoA: 3, 3
- incomplete reductive TCA cycle: 3, 7
- stearate biosynthesis III (fungi): 3, 4
- L-asparagine biosynthesis III (tRNA-dependent): 3, 5
- NAD de novo biosynthesis I (from aspartate): 3, 3
- 2-oxoglutarate decarboxylation to succinyl-CoA: 3, 3
- VALSYN-PWY, BRANCHED-CHAIN-AA-SYN-PWY: 3, 4
- L-lysine biosynthesis I: 3, 3
- adenine salvage: 3, 2
- PYRIDNUCSYN-PWY, PWY-5653: 3, 4
- 3,8-divinyl-chlorophyllide a biosynthesis III (aerobic, light independent): 3, 1
- inosine 5'-phosphate degradation: 3, 7
- purine deoxyribonucleosides degradation I: 3, 1
- fatty acid alpha-oxidation III: 3, 4
- L-selenocysteine biosynthesis I (bacteria): 3, 3
- peptidoglycan biosynthesis V (beta-lactam resistance): 3, 5
- peptidoglycan biosynthesis II (staphylococci): 3, 5
- anhydromuropeptides recycling II: 3, 3
- queuosine biosynthesis: 3, 3
- L-histidine degradation I: 3, 3
- ppGpp biosynthesis: 3, 3
- phytol degradation: 3, 6
- superpathway of cholesterol degradation I (cholesterol oxidase): 3, 4
- lipoate biosynthesis and incorporation (yeast): 3, 1
- Citrate cycle (TCA cycle): 2, 1
- glutathione-glutaredoxin redox reactions: 2, 3
- thiazole biosynthesis I (facultative anaerobic bacteria): 2, 3
- CMP phosphorylation: 2, 2
- superpathway of seleno-compound metabolism: 2, 3
- coenzyme B/coenzyme M regeneration I (methanophenazine-dependent): 2, 4
- NAD phosphorylation and dephosphorylation: 2, 2
- reactive oxygen species degradation: 2, 0
- fatty acid biosynthesis initiation II: 2, 4
- lipoate biosynthesis and incorporation I: 2, 2
- biotin-carboxyl carrier protein assembly: 2, 2
- thiamine salvage II: 2, 3
- PWY0-1312, P142-PWY, PWY-5485, ACETATEUTIL-PWY: 2, 2
- canavanine biosynthesis: 2, 2
- guanine and guanosine salvage: 2, 2
- pyridine nucleotide cycling (plants): 2, 3
- NADH repair: 2, 0
- gondoate biosynthesis (anaerobic): 2, 3
- oxidized GTP and dGTP detoxification: 2, 0
- superpathway of unsaturated fatty acids biosynthesis (E. coli): 2, 3
- phosphatidylethanolamine biosynthesis I: 2, 5
- preQ0 biosynthesis: 2, 2
- autoinducer AI-2 biosynthesis I: 2, 0
- autoinducer AI-2 biosynthesis II (Vibrio): 2, 0
- 5-oxo-L-proline metabolism: 2, 1
- fluoroacetate and fluorothreonine biosynthesis: 2, 2
- petroselinate biosynthesis: 2, 4
- purine nucleotides degradation II (aerobic): 2, 3
- superpathway of acetyl-CoA biosynthesis: 2, 4
- glycogen degradation I: 2, 3
- cis-vaccenate biosynthesis: 2, 4
- gluconeogenesis I: 2, 6
- peptidoglycan biosynthesis I (meso-diaminopimelate containing): 2, 2
- 3-dehydroquinate biosynthesis I: 2, 6
- Starch and sucrose metabolism: 2, 1
- formate assimilation into 5,10-methylenetetrahydrofolate: 2, 1
- L-cysteine biosynthesis I: 2, 3
- Cysteine and methionine metabolism: 2, 2
- superpathway of allantoin degradation in yeast: 2, 2
- superpathway of NAD biosynthesis in eukaryotes: 2, 2
- GDP-L-fucose biosynthesis I (from GDP-D-mannose): 2, 2
- citrate degradation: 2, 1
- L-alanine biosynthesis III: 2, 3
- chitin degradation II (Vibrio): 2, 1
- Glycine, serine and threonine metabolism: 2, 5
- UTP and CTP dephosphorylation I: 2, 2
- superpathway of purines degradation in plants: 2, 2
- acetoacetate degradation (to acetyl CoA): 2, 2
- PWY-7226, PWY-7228: 2, 2
- PWY-7227, PWY-7229: 2, 2
- pyridoxal 5'-phosphate salvage I: 2, 2
- P108-PWY, P42-PWY: 2, 3
- Pyruvate metabolism: 2, 4
- myo-inositol biosynthesis: 2, 3
- phytate degradation I: 2, 2
- pyruvate fermentation to butanol I: 2, 2
- superpathway of pyrimidine deoxyribonucleotides de novo biosynthesis (E. coli): 2, 1
- di-trans,poly-cis-undecaprenyl phosphate biosynthesis: 2, 2
- leucopelargonidin and leucocyanidin biosynthesis: 2, 1
- DETOX1-PWY, DETOX1-PWY-1: 2, 4
- L-arginine biosynthesis IV (archaebacteria): 2, 2
- Arginine and proline metabolism: 2, 2
- N-end rule pathway I (prokaryotic): 2, 1
- PWY-701, ILEUSYN-PWY, BRANCHED-CHAIN-AA-SYN-PWY: 2, 0
- bile acid biosynthesis, neutral pathway: 2, 1
- 9-cis, 11-trans-octadecadienoyl-CoA degradation (isomerase-dependent, yeast): 2, 3
- Fatty acid elongation: 2, 3
- fatty acid salvage: 2, 6
- fatty acid alpha-oxidation II: 2, 4
- toxoflavin biosynthesis: 2, 1
- fatty acid alpha-oxidation I: 2, 1
- noradrenaline and adrenaline degradation: 2, 1
- octane oxidation: 2, 4
- Lipid A-core biosynthesis (E. coli K-12): 1, 1
- icosapentaenoate biosynthesis II (6-desaturase, mammals): 1, 3
- (Kdo)2-lipid A biosynthesis I: 1, 2
- sphingosine and sphingosine-1-phosphate metabolism: 1, 1
- Fatty Acid Degradation: 1, 1
- photorespiration: 1, 1
- pyruvate fermentation to (R)-acetoin II: 1, 1
- L-glutamate degradation VII (to butanoate): 1, 1
- norspermidine biosynthesis: 1, 1
- formate oxidation to CO2: 1, 4
- PWY0-1329, PWY0-1335, PWY0-1561: 1, 3
- PWY0-1353, PWY0-1334: 1, 6
- thiazole biosynthesis II (aerobic bacteria): 1, 1
- aerobic respiration III (alternative oxidase pathway): 1, 3
- PWY-5278, PWY-5340: 1, 2
- PRPP biosynthesis: 1, 2
- phosphate acquisition: 1, 1
- L-glutamate degradation V (via hydroxyglutarate): 1, 4
- actinorhodin biosynthesis: 1, 3
- PWY-5939, VALSYN-PWY, BRANCHED-CHAIN-AA-SYN-PWY: 1, 9
- superpathway of fatty acid biosynthesis initiation (E. coli): 1, 2
- fatty acid elongation -- saturated: 1, 2
- UDP-alpha-D-galactose biosynthesis: 1, 1
- PWY-6894, PWY-6893, PWY-6897: 1, 1
- PWY-6890, PWY-6910, PWY-6897: 1, 1
- PWY-6910, PWY-6897: 1, 1
- lipoate biosynthesis and incorporation III (Bacillus): 1, 1
- PWY-7183, PWY-7208: 1, 1
- sulfite oxidation III: 1, 2
- echinomycin and triostin A biosynthesis: 1, 2
- GLUTDEG-PWY, ASPARTATESYN-PWY, ASPARTATE-DEG1-PWY: 1, 7
- sulfolactate degradation III: 1, 7
- adenosylcobalamin salvage from cobalamin: 1, 3
- C4 photosynthetic carbon assimilation cycle, NAD-ME type: 1, 7
- GLUTAMINDEG-PWY, PWY-7176, PWY-7208, PWY-7221, PWY-7228, PWY-7791, ARGSYNBSUB-PWY: 1, 7
- PWY0-823, PWY0-1299, PWY-40: 1, 1
- nitrogen fixation I (ferredoxin): 1, 5
- thiamine diphosphate biosynthesis I (E. coli): 1, 2
- thiamine diphosphate biosynthesis II (Bacillus): 1, 2
- glycerol-3-phosphate to fumarate electron transfer: 1, 2
- glycerol-3-phosphate to cytochrome bo oxidase electron transfer: 1, 2
- glycerophosphodiester degradation: 1, 2
- methanogenesis from H2 and CO2: 1, 1
- starch biosynthesis: 1, 1
- pyruvate fermentation to acetate IV: 1, 0
- tRNA methylation (yeast): 1, 2
- (aminomethyl)phosphonate degradation: 1, 2
- L-cysteine biosynthesis II (tRNA-dependent): 1, 2
- L-cysteine biosynthesis IX (Trichomonas vaginalis): 1, 2
- trehalose degradation VI (periplasmic): 1, 0
- butanol and isobutanol biosynthesis (engineered): 1, 2
- superpathway of (R,R)-butanediol biosynthesis: 1, 0
- sulfide oxidation III (persulfide dioxygenase): 1, 0
- formaldehyde assimilation I (serine pathway): 1, 0
- L-lysine degradation VI: 1, 0
- arsenate detoxification I (glutaredoxin): 1, 1
- lincomycin A biosynthesis: 1, 0
- Phenylalanine metabolism: 1, 0
- D-sorbitol degradation I: 1, 0
- unsaturated, even numbered fatty acid beta-oxidation: 1, 1
- fatty acid beta-oxidation III (unsaturated, odd number): 1, 1
- L-arginine degradation V (arginine deiminase pathway): 1, 0
- superpathway of sulfide oxidation (Acidithiobacillus ferrooxidans): 1, 0
- salinosporamide A biosynthesis: 1, 1
- adenine and adenosine salvage I: 1, 1
- anaerobic energy metabolism (invertebrates, cytosol): 1, 1
- glycine biosynthesis II: 1, 2
- hydrogen oxidation I (aerobic): 1, 1
- hydrogen to fumarate electron transfer: 1, 2
- superpathway of N-acetylglucosamine, N-acetylmannosamine and N-acetylneuraminate degradation: 1, 1
- Propanoate metabolism: 1, 1
- hydrogen production VI: 1, 2
- vitamin B6 degradation: 1, 1
- P142-PWY, P42-PWY: 1, 8
- methylgallate degradation: 1, 1
- PWY-6759, PWY-6780: 1, 1
- L-threonine degradation I: 1, 1
- spermine biosynthesis: 1, 1
- phosphopantothenate biosynthesis III (archaebacteria): 1, 1
- menaquinol-4 biosynthesis II: 1, 12
- PWY-1722, PWY-2161: 1, 1
- L-leucine degradation I: 1, 1
- peptidoglycan biosynthesis IV (Enterococcus faecium): 1, 3
- bacterial bioluminescence: 1, 1
- two-component alkanesulfonate monooxygenase: 1, 1
- firefly bioluminescence: 1, 2
- Glycolysis / Gluconeogenesis: 1, 2
- Peptidoglycan biosynthesis: 1, 1
- toluene degradation IV (aerobic) (via catechol): 1, 1
- Biosynthesis of unsaturated fatty acids: 1, 2
- glycine biosynthesis IV: 1, 1
- thioredoxin pathway: 1, 2
- oleate beta-oxidation (thioesterase-dependent, yeast): 1, 2
- alginate biosynthesis I (algal): 1, 2
- stearate biosynthesis I (animals and fungi): 1, 2
- UDP-alpha-D-glucuronate biosynthesis (from UDP-glucose): 1, 1
- reductive acetyl coenzyme A pathway I (homoacetogenic bacteria): 1, 1
- C4 photosynthetic carbon assimilation cycle, NADP-ME type: 1, 1
- L-glutamine biosynthesis I: 1, 1
- thiazole component of thiamine diphosphate biosynthesis I: 1, 2
- [2Fe-2S] iron-sulfur cluster biosynthesis: 1, 2
- queuosine biosynthesis II (queuine salvage): 1, 1
- superpathway of pentose and pentitol degradation: 1, 1
- L-glutamate degradation II: 1, 3
- Rapoport-Luebering glycolytic shunt: 1, 2
- ubiquinol-7 biosynthesis (prokaryotic): 1, 1
- Nicotinate and nicotinamide metabolism: 1, 2
- ubiquinol-9 biosynthesis (prokaryotic): 1, 1
- ubiquinol-6 biosynthesis from 4-aminobenzoate (yeast): 1, 1
- sulfate activation for sulfonation: 1, 2
- ubiquinol-10 biosynthesis (prokaryotic): 1, 1
- ketolysis: 1, 4
- Ubiquinone and other terpenoid-quinone biosynthesis: 1, 1
- 4-oxopentanoate degradation: 1, 3
- L-isoleucine degradation I: 1, 1
- menaquinol-7 biosynthesis: 1, 1
- menaquinol-9 biosynthesis: 1, 1
- superpathway of L-threonine metabolism: 1, 1
- superpathway of bacteriochlorophyll a biosynthesis: 1, 2
- menaquinol-6 biosynthesis: 1, 1
- acyl carrier protein metabolism: 1, 1
- menaquinol-10 biosynthesis: 1, 1
- oxygenic photosynthesis: 1, 1
- colanic acid building blocks biosynthesis: 1, 1
- menaquinol-11 biosynthesis: 1, 1
- menaquinol-12 biosynthesis: 1, 1
- menaquinol-13 biosynthesis: 1, 1
- lauryl-hydroxychlorobactene glucoside biosynthesis: 1, 1
- PWY-7221, PWY-7228, PWY-5695: 1, 1
- menaquinol-8 biosynthesis: 1, 1
- myxol-2' fucoside biosynthesis: 1, 1
- methylerythritol phosphate pathway II: 1, 1
- spheroidene and spheroidenone biosynthesis: 1, 1
- okenone biosynthesis: 1, 1
- TCA cycle IV (2-oxoglutarate decarboxylase): 1, 6
- PWY0-1329, PWY0-1353: 1, 6
- PWY-5155, PANTOSYN-PWY: 1, 1
- SAM-PWY, PWY-I9: 1, 1
- superpathway of D-myo-inositol (1,4,5)-trisphosphate metabolism: 1, 1
- L-methionine degradation I (to L-homocysteine): 1, 1
- 4-aminobutanoate degradation V: 1, 1
- Carbon fixation pathways in prokaryotes: 1, 1
- acetone degradation I (to methylglyoxal): 1, 0
- spermidine biosynthesis I: 1, 2
- PWY0-1334, PWY0-1335: 1, 4
- L-threonine biosynthesis: 1, 1
- cis-zeatin biosynthesis: 1, 1
- L-alanine degradation IV: 1, 1
- superpathway of menaquinol-8 biosynthesis II: 1, 1
- 2'-deoxy-alpha-D-ribose 1-phosphate degradation: 1, 1
- phospholipid remodeling (phosphatidylethanolamine, yeast): 1, 1
- bis(guanylyl molybdenum cofactor) biosynthesis: 1, 1
- guanylyl molybdenum cofactor biosynthesis: 1, 2
- leucodelphinidin biosynthesis: 1, 1
- lipoprotein posttranslational modification: 1, 1
- Streptomycin biosynthesis: 1, 1
- L-arginine degradation I (arginase pathway): 1, 1
- ethanol degradation IV: 1, 1
- Alanine, aspartate and glutamate metabolism: 1, 1
- (S)-propane-1,2-diol degradation: 1, 2
- ethanol degradation I: 1, 2
- anaerobic aromatic compound degradation (Thauera aromatica): 1, 7
- pseudouridine degradation: 1, 1
- 4-methylcatechol degradation (ortho cleavage): 1, 2
- Vitamin B6 metabolism: 1, 0
- plasmalogen biosynthesis: 1, 3
- stigma estolide biosynthesis: 1, 3
- lupulone and humulone biosynthesis: 1, 4
- colupulone and cohumulone biosynthesis: 1, 4
- oleate biosynthesis III (cyanobacteria): 1, 3
- L-isoleucine biosynthesis V: 1, 4
- PWY0-1313, ACETATEUTIL-PWY: 1, 4
- S-methyl-5'-thioadenosine degradation III: 1, 1
- ARGSYNBSUB-PWY, CITRULLINE-DEG-PWY: 1, 1
- tetrahydromethanopterin biosynthesis: 1, 1
- phosphatidate biosynthesis (yeast): 1, 3
- L-citrulline degradation: 1, 1
- L-threonine degradation V: 1, 1
- 2-aminoethylphosphonate degradation I: 1, 1
- heptaprenyl diphosphate biosynthesis: 1, 1
- PWY0-823, PWY-40: 1, 1
- ARGSPECAT-PWY, BSUBPOLYAMSYN-PWY: 1, 1
- cholesterol degradation to androstenedione II (cholesterol dehydrogenase): 1, 1
- pyrimidine deoxyribonucleosides degradation: 1, 1
- pyrimidine ribonucleosides salvage II: 1, 1
- jadomycin biosynthesis: 1, 1
- 3-hydroxypropanoate cycle: 1, 1
- 4-amino-2-methyl-5-diphosphomethylpyrimidine biosynthesis: 1, 1
- creatinine degradation I: 1, 1
- N6-L-threonylcarbamoyladenosine37-modified tRNA biosynthesis: 1, 2
- NAD de novo biosynthesis IV (anaerobic): 1, 1
- sucrose degradation V (sucrose alpha-glucosidase): 1, 1
- peptidoglycan biosynthesis III (mycobacteria): 1, 1
- NAD biosynthesis from 2-amino-3-carboxymuconate semialdehyde: 1, 0
- 3-dehydroquinate biosynthesis II (archaea): 1, 1
- L-alanine degradation I: 1, 1
- L-methionine degradation II: 1, 1
- dimethyl sulfide biosynthesis from methionine: 1, 1
- docosahexaenoate biosynthesis III (6-desaturase, mammals): 1, 3
- pyruvate fermentation to hexanol (engineered): 1, 3
- 4-ethylphenol degradation (anaerobic): 1, 3
- peptidoglycan maturation (meso-diaminopimelate containing): 1, 1
- (4Z,7Z,10Z,13Z,16Z)-docosapentaenoate biosynthesis (6-desaturase): 1, 3
- 2-oxobutanoate degradation II: 1, 2
- benzoate degradation II (aerobic and anaerobic): 1, 1
- O-antigen building blocks biosynthesis (E. coli): 1, 0
- uracil degradation I (reductive): 1, 1
- thymine degradation: 1, 1
- 10-trans-heptadecenoyl-CoA degradation (MFE-dependent, yeast): 1, 3
- 10-trans-heptadecenoyl-CoA degradation (reductase-dependent, yeast): 1, 3
- 10-cis-heptadecenoyl-CoA degradation (yeast): 1, 3
- glycerol degradation V: 1, 1
- heterolactic fermentation: 1, 1
- purine nucleobases degradation I (anaerobic): 1, 4
- (8E,10E)-dodeca-8,10-dienol biosynthesis: 1, 3
- anaerobic energy metabolism (invertebrates, mitochondrial): 1, 6
- PWY0-1576, P108-PWY, P42-PWY, PWY0-1582: 1, 6
- ammonia oxidation I (aerobic): 1, 1
- ethylmalonyl-CoA pathway: 1, 1
- flavin biosynthesis III (fungi): 1, 1
- nitrate reduction X (dissimilatory, periplasmic): 1, 1
- archaetidylserine and archaetidylethanolamine biosynthesis: 1, 1
- GLYSYN-PWY, PWY-2161: 1, 1
- autoinducer AI-2 degradation: 1, 1
- pyruvate fermentation to butanoate: 1, 1
- Fe(II) oxidation: 1, 1
- superpathway of CDP-glucose-derived O-antigen building blocks biosynthesis: 1, 1
- mandelate degradation I: 1, 1
- dimethylsulfoniopropanoate biosynthesis I (Wollastonia): 1, 1
- trehalose biosynthesis V: 1, 1
- phenylethylamine degradation I: 1, 1
- putrescine degradation III: 1, 1
- aromatic biogenic amine degradation (bacteria): 1, 1
- Entner-Doudoroff pathway III (semi-phosphorylative): 1, 1
- geranyl diphosphate biosynthesis: 1, 1
- indole-3-acetate biosynthesis V (bacteria and fungi): 1, 1
- sulfide oxidation IV (metazoa): 1, 1
- gamma-linolenate biosynthesis II (animals): 1, 3
- thiosulfate disproportionation IV (rhodanese): 1, 1
- hypotaurine degradation: 1, 1
- serotonin degradation: 1, 1
- oleate biosynthesis I (plants): 1, 3
- L-tryptophan degradation X (mammalian, via tryptamine): 1, 1
- 4-hydroxyphenylacetate degradation: 1, 1
- histamine degradation: 1, 1
- Limonene and pinene degradation: 1, 1
- Ascorbate and aldarate metabolism: 1, 1